One subsystem of AGORA 1.03 Bifidobacterium bifidum NCIMB 41171, a genome-scale metabolic model of Bifidobacterium bifidum NCIMB 41171: 20 reactions and 10 genes.

reaction | equation | compartment | EC | gene rule | PMID
dihydroxy-acid dehydratase (2,3-dihydroxy-3-methylbutanoate) | (R)-2,3-Dihydroxy-3-methylbutanoate => 3-methyl-2-oxobutanoate + H2O | cytosol | 4.2.1.9 | 398513.5.peg.48 | -
3-methyl-2-oxobutanoate synthase | 3-Carboxy-3-hydroxy-4-methylpentanoate + CoA + H+ <=> 3-methyl-2-oxobutanoate + Acetyl-CoA + H2O | cytosol | - | 398513.5.peg.1333 | -
Valine Transaminase | 2-Oxoglutarate + L-valine <=> 3-methyl-2-oxobutanoate + L-glutamate(1-) | cytosol | 2.6.1.42, 2.6.1.6 | 398513.5.peg.275 | -
Isoleucine Transaminase | 2-Oxoglutarate + L-isoleucine <=> 3-methyl-2-oxopentanoate + L-glutamate(1-) | cytosol | 2.6.1.42 | 398513.5.peg.275 | -
Leucine Transaminase | 2-Oxoglutarate + L-leucine <=> 4-methyl-2-oxopentanoate + L-glutamate(1-) | cytosol | 2.6.1.42, 2.6.1.6, 2.6.1.67 | 398513.5.peg.275 | -
3-isopropylmalate dehydrogenase (EC 1.1.1.85) | 3-Carboxy-2-hydroxy-4-methylpentanoate + NAD+ <=> 3-Carboxy-4-methyl-2-oxopentanoate + H+ + NADH | cytosol | - | 398513.5.peg.1058 | -
2-Oxo-4-methyl-3-carboxypentanoate decarboxylation | 3-Carboxy-4-methyl-2-oxopentanoate + H+ => 4-methyl-2-oxopentanoate + CO2 | cytosol | 1.1.1.85 | - | -
3-isopropylmalate dehydratase | 3-Carboxy-2-hydroxy-4-methylpentanoate <=> 2-Isopropylmaleate + H2O | cytosol | 4.2.1.33 | 398513.5.peg.880 and 398513.5.peg.881 | -
2-isopropylmalate hydratase | 2-Isopropylmaleate + H2O <=> 3-Carboxy-3-hydroxy-4-methylpentanoate | cytosol | 4.2.1.33 | 398513.5.peg.880 and 398513.5.peg.881 | -
ketol-acid reductoisomerase (2,3-dihydroxy-3-methylbutanoate) | (R)-2,3-Dihydroxy-3-methylbutanoate + NADP+ <=> (S)-2-Acetolactate + H+ + NADPH | cytosol | 1.1.1.383, 1.1.1.86 | 398513.5.peg.830 or 398513.5.peg.832 | -
2-Acetolactate pyruvate-lyase (carboxylating) | (S)-2-Acetolactate + Thiamine diphosphate <=> Hydroxy ethyl Thiamin diphosphate + pyruvate | cytosol | 2.2.1.6 | 398513.5.peg.1008 and 398513.5.peg.1009 | -
(S)-2-Aceto-2-hydroxybutanoate pyruvate-lyase (carboxylating) | 2-Oxobutanoate + Hydroxy ethyl Thiamin diphosphate <=> (S)-2-Aceto-2-hydroxybutanoate + Thiamine diphosphate | cytosol | - | 398513.5.peg.1008 and 398513.5.peg.1009 | -
(S)-2-Aceto-2-hydroxybutanoate isomerase | (S)-2-Aceto-2-hydroxybutanoate <=> (R)-3-Hydroxy-3-methyl-2-oxopentanoate | cytosol | - | 398513.5.peg.830 and 398513.5.peg.832 | -
(R)-2,3-Dihydroxy-3-methylpentanoate:NADP+ oxidoreductase | (R)-2,3-Dihydroxy-3-methylpentanoate + NADP+ <=> (R)-3-Hydroxy-3-methyl-2-oxopentanoate + H+ + NADPH | cytosol | - | 398513.5.peg.830 and 398513.5.peg.832 | -
ketol-acid reductoisomerase (2-Acetolactate) | (S)-2-Aceto-2-hydroxybutanoate + H+ + NADPH <=> (R)-2,3-Dihydroxy-3-methylpentanoate + NADP+ | cytosol | 1.1.1.86 | 398513.5.peg.830 or 398513.5.peg.832 | -
Dihydroxy-acid dehydratase (2,3-dihydroxy-3-methylpentanoate) | (R)-2,3-Dihydroxy-3-methylpentanoate => 3-methyl-2-oxopentanoate + H2O | cytosol | 4.2.1.9 | 398513.5.peg.48 | -
pyruvatethiamin diphosphate acetaldehydetransferase | H+ + pyruvate + Thiamine diphosphate => CO2 + Hydroxy ethyl Thiamin diphosphate | cytosol | - | 398513.5.peg.1008 and 398513.5.peg.1009 | -
Lipoamide synthase | S-Acetyldihydrolipoamide + Thiamine diphosphate => Hydroxy ethyl Thiamin diphosphate + lipoamide | cytosol | - | - | -
(S)-2-Acetolactate isomerase | (S)-2-Acetolactate <=> 2-Oxo-3-hydroxyisovalerate | cytosol | - | 398513.5.peg.830 and 398513.5.peg.832 | -
ketol-acid reductoisomerase (2,3-dihydroxy-3-methylbutanoate) | (R)-2,3-Dihydroxy-3-methylbutanoate + NADP+ <=> 2-Oxo-3-hydroxyisovalerate + H+ + NADPH | cytosol | - | 398513.5.peg.830 or 398513.5.peg.832 | -

Subsystem: Valine, leucine, and isoleucine metabolism